modelPP_Glucoseoxidase (edkerk/pcSecYeastSpecies): Reactions with no subsystem (part 82 of 129)
Organism: Komagataella phaffii GS115
18094 reactions and 849 genes.

14457. PAS_chr4_0283_M8_COPII_TransM_ERGL1B_sec_Sec12p_Sar1p_Sec23p_Sec24p_Bet1p_Bos1p_complex Pre budding complex forming for soluble proteins (PAS_chr4_0283_COPII_TransM_ERGL1B_sec_Sec12p_Sar1p_Sec23p_Sec24p_Bet1p_Bos1p_complex)
   H2O + GTP + PAS_chr4_0283_M8 => Phosphate + H+ + GDP + PAS_chr4_0283_M8_COP_coated  (endoplasmic reticulum)

14458. PAS_chr4_0283_M8_COPII_TransM_ERGL1B_sec_Sec12p_Sar1p_Shl23p_Lst1p_Bet1p_Bos1p_complex Pre budding complex forming for soluble proteins (PAS_chr4_0283_COPII_TransM_ERGL1B_sec_Sec12p_Sar1p_Shl23p_Lst1p_Bet1p_Bos1p_complex)
   H2O + GTP + PAS_chr4_0283_M8 => Phosphate + H+ + GDP + PAS_chr4_0283_M8_COP_coated  (endoplasmic reticulum)

14459. PAS chr4 0283 M9 ERAD misfold sec Kar2p complex (PAS_chr4_0283_misfold_ERAD_sec_Kar2p_complex)
   5 ATP + 5 H2O + PAS_chr4_0283_M9 => 5 ADP + 5 Phosphate + 5 H+ + PAS_chr4_0283_M9_misf  (endoplasmic reticulum)

14460. PAS chr4 0283 M9 ERAD2B (PAS_chr4_0283_ERAD2B)
   PAS_chr4_0283_M9_misf => PAS_chr4_0283_M9_misf_G1  (endoplasmic reticulum)

14461. PAS_chr4_0283_M9_ER demanosylation_s_ERAD3A_sec_Mns1p_complex (PAS_chr4_0283_ERAD3A_sec_Mns1p_complex)
   H2O + PAS_chr4_0283_M9_misf_G1 => D-Mannose + PAS_chr4_0283_M9_misf_G2  (endoplasmic reticulum)

14462. PAS_chr4_0283_M9_ERNG_FL_NG_Htm1p_Pdi1P complex ER demanosylation (PAS_chr4_0283_ERAD4A_sec_Mnl1p_Pdi1p_complex)
   H2O + PAS_chr4_0283_M9_misf_G2 => D-Mannose + PAS_chr4_0283_M9_misf_G3  (endoplasmic reticulum)

14463. PAS chr4 0283 M9 GPImisfoldII (PAS_chr4_0283_ERAD5B)
   PAS_chr4_0283_M9_misf_G3 => PAS_chr4_0283_M9_misf_G4  (endoplasmic reticulum)

14464. PAS_chr4_0283_M9_Survaliancecplx formation of misfoled protein_Yos9p_Hrd3p_Hrd1p_Usa1p_Der1p (PAS_chr4_0283_ERADL_sec_Ubc6p_Ubc7p_Yos9p_Hrd1p_Hrd3p_Der1p_Usa1p_complex)
   PAS_chr4_0283_M9_misf_G4 => PAS_chr4_0283_M9_misf_G5  (endoplasmic reticulum)

14465. PAS chr4 0283 M9 cycle accumulation (PAS_chr4_0283_cycle_accumulation)
   PAS_chr4_0283_M9_misf => PAS_chr4_0283_M9_misf2  (endoplasmic reticulum)

14466. PAS chr4 0283 M9 cycle accumulation sec acc kar2p complex (PAS_chr4_0283_cycle_accumulation_sec_acc_Kar2p_complex)
   50 ATP + 50 H2O + PAS_chr4_0283_M9_misf2 => 50 ADP + 50 Phosphate + 50 H+ + PAS_chr4_0283_M9_misfolding_acc  (endoplasmic reticulum)

14467. PAS_chr4_0284_Post_translation_PSTA_sec_RAC_complex
   PAS_chr4_0284_peptide => PAS_chr4_0284_translocate_1  (cytoplasm)

14468. PAS_chr4_0284_Post_translation_PSTA_sec_Ssa1_Ydj1_Snl1_complex
   H2O + ATP + PAS_chr4_0284_translocate_1 => H+ + Phosphate + ADP + PAS_chr4_0284_translocate_2  (cytoplasm)

14469. PAS_chr4_0284_Post_translation_PSTA_sec_SEC61SEC63C_complex
   PAS_chr4_0284_translocate_2 => PAS_chr4_0284_translocate_3  (cytoplasm)

14470. PAS_chr4_0285 folding into c (PAS_chr4_0285_folding_c)
   PAS_chr4_0285_peptide => PAS_chr4_0285_folding  (cytoplasm)

14471. PAS_chr4_0285 Misfolding (PAS_chr4_0285_misfold_c)
   PAS_chr4_0285_folding => PAS_chr4_0285_misfolding  (cytoplasm)

14472. PAS_chr4_0285 Misfolding (PAS_chr4_0285_degradation_misfolding_c)
   PAS_chr4_0285_misfolding => PAS_chr4_0285_subunit  (cytoplasm)

14473. r_PAS_chr4_0285_subunit_degradation
   406 H2O + 406 ATP + PAS_chr4_0285_subunit => 406 H+ + 406 Phosphate + 8 L-Glutamine + 28 L-Glutamate + 406 ADP + 7 L-Methionine + 22 L-Serine + 28 L-Alanine + 21 L-Aspartate + 23 Glycine + 14 L-Asparagine + 10 L-Arginine + 2 L-Tryptophan + 10 L-Phenylalanine + 24 L-Lysine + 6 L-Tyrosine + 14 L-Threonine + 3 L-Cysteine + 36 L-Leucine + 4 L-Histidine + 23 L-Valine + 9 L-Proline + 22 L-Isoleucine  (cytoplasm)

14474. PAS_chr4_0287_Post_translation_PSTA_sec_RAC_complex
   PAS_chr4_0287_peptide => PAS_chr4_0287_translocate_1  (cytoplasm)

14475. PAS_chr4_0287_Post_translation_PSTA_sec_Ssa1_Ydj1_Snl1_complex
   H2O + ATP + PAS_chr4_0287_translocate_1 => H+ + Phosphate + ADP + PAS_chr4_0287_translocate_2  (cytoplasm)

14476. PAS_chr4_0287_Post_translation_PSTA_sec_SEC61SEC63C_complex
   PAS_chr4_0287_translocate_2 => PAS_chr4_0287_translocate_3  (cytoplasm)

14477. PAS_chr4_0287_ERNG_NG_OSTC_complex ER N-glycosylation (PAS_chr4_0287_ERNG_NG_sec_OSTC_complex)
   (Glc)3(GlcNAc)2(Man)9(PP-Dol)1 + PAS_chr4_0287 => Dolichyl phosphate + PAS_chr4_0287_G3M9  (endoplasmic reticulum)

14478. PAS_chr4_0287_ERNG_FLI_NG_Cwh41p_complex ER Glycan trimming I (PAS_chr4_0287_ERNG_FLI_NG_sec_Cwh41p_complex)
   H2O + PAS_chr4_0287_G3M9 => D-Glucose + PAS_chr4_0287_G2M9  (endoplasmic reticulum)

14479. PAS_chr4_0287_ERNG_FLII_NG_Rot2p_complex ER Glycan trimming II (PAS_chr4_0287_ERNG_FLII_NG_sec_Rot2p_complex)
   H2O + PAS_chr4_0287_G2M9 => D-Glucose + PAS_chr4_0287_G1M9  (endoplasmic reticulum)

14480. PAS_chr4_0287_ERNG_FLIII_NG_Rot2p_complex ER Glycan trimming III (PAS_chr4_0287_ERNG_FLIII_NG_sec_Rot2p_complex)
   H2O + PAS_chr4_0287_G1M9 => D-Glucose + PAS_chr4_0287_M9  (endoplasmic reticulum)

14481. PAS_chr4_0287_ERNG_FLIV_NG_Mns1p_complex ER demanosylation I (PAS_chr4_0287_ERNG_FLIV_NG_sec_Mns1p_complex)
   H2O + PAS_chr4_0287_M9 => D-Mannose + PAS_chr4_0287_M8  (endoplasmic reticulum)

14482. PAS_chr4_0287_M8_COPII_TransM_ERGL1B_sec_Sec12p_Sar1p_Sec23p_Sec24p_Bet1p_Bos1p_complex Pre budding complex forming for soluble proteins (PAS_chr4_0287_COPII_TransM_ERGL1B_sec_Sec12p_Sar1p_Sec23p_Sec24p_Bet1p_Bos1p_complex)
   H2O + GTP + PAS_chr4_0287_M8 => Phosphate + H+ + GDP + PAS_chr4_0287_M8_COP_coated  (endoplasmic reticulum)

14483. PAS_chr4_0287_M8_COPII_TransM_ERGL1B_sec_Sec12p_Sar1p_Shl23p_Lst1p_Bet1p_Bos1p_complex Pre budding complex forming for soluble proteins (PAS_chr4_0287_COPII_TransM_ERGL1B_sec_Sec12p_Sar1p_Shl23p_Lst1p_Bet1p_Bos1p_complex)
   H2O + GTP + PAS_chr4_0287_M8 => Phosphate + H+ + GDP + PAS_chr4_0287_M8_COP_coated  (endoplasmic reticulum)

14484. PAS chr4 0287 M9 ERAD misfold sec Kar2p complex (PAS_chr4_0287_misfold_ERAD_sec_Kar2p_complex)
   15 ATP + 15 H2O + PAS_chr4_0287_M9 => 15 ADP + 15 Phosphate + 15 H+ + PAS_chr4_0287_M9_misf  (endoplasmic reticulum)

14485. PAS chr4 0287 M9 ERAD2B (PAS_chr4_0287_ERAD2B)
   PAS_chr4_0287_M9_misf => PAS_chr4_0287_M9_misf_G1  (endoplasmic reticulum)

14486. PAS_chr4_0287_M9_ER demanosylation_s_ERAD3A_sec_Mns1p_complex (PAS_chr4_0287_ERAD3A_sec_Mns1p_complex)
   H2O + PAS_chr4_0287_M9_misf_G1 => D-Mannose + PAS_chr4_0287_M9_misf_G2  (endoplasmic reticulum)

14487. PAS_chr4_0287_M9_ERNG_FL_NG_Htm1p_Pdi1P complex ER demanosylation (PAS_chr4_0287_ERAD4A_sec_Mnl1p_Pdi1p_complex)
   H2O + PAS_chr4_0287_M9_misf_G2 => D-Mannose + PAS_chr4_0287_M9_misf_G3  (endoplasmic reticulum)

14488. PAS chr4 0287 M9 GPImisfoldII (PAS_chr4_0287_ERAD5B)
   PAS_chr4_0287_M9_misf_G3 => PAS_chr4_0287_M9_misf_G4  (endoplasmic reticulum)

14489. PAS_chr4_0287_M9_Survaliancecplx formation of misfoled protein_Yos9p_Hrd3p_Hrd1p_Usa1p_Der1p (PAS_chr4_0287_ERADL_sec_Ubc6p_Ubc7p_Yos9p_Hrd1p_Hrd3p_Der1p_Usa1p_complex)
   PAS_chr4_0287_M9_misf_G4 => PAS_chr4_0287_M9_misf_G5  (endoplasmic reticulum)

14490. PAS chr4 0287 M9 cycle accumulation (PAS_chr4_0287_cycle_accumulation)
   PAS_chr4_0287_M9_misf => PAS_chr4_0287_M9_misf2  (endoplasmic reticulum)

14491. PAS chr4 0287 M9 cycle accumulation sec acc kar2p complex (PAS_chr4_0287_cycle_accumulation_sec_acc_Kar2p_complex)
   150 ATP + 150 H2O + PAS_chr4_0287_M9_misf2 => 150 ADP + 150 Phosphate + 150 H+ + PAS_chr4_0287_M9_misfolding_acc  (endoplasmic reticulum)

14492. PAS_chr4_0294 folding into c (PAS_chr4_0294_folding_c)
   PAS_chr4_0294_peptide => PAS_chr4_0294_folding  (cytoplasm)

14493. PAS_chr4_0294 Misfolding (PAS_chr4_0294_misfold_c)
   PAS_chr4_0294_folding => PAS_chr4_0294_misfolding  (cytoplasm)

14494. PAS_chr4_0294 Misfolding (PAS_chr4_0294_degradation_misfolding_c)
   PAS_chr4_0294_misfolding => PAS_chr4_0294_subunit  (cytoplasm)

14495. r_PAS_chr4_0294_subunit_degradation
   473 H2O + 473 ATP + PAS_chr4_0294_subunit => 473 H+ + 473 Phosphate + 12 L-Glutamine + 14 L-Glutamate + 473 ADP + 10 L-Methionine + 34 L-Serine + 41 L-Alanine + 19 L-Aspartate + 26 Glycine + 14 L-Asparagine + 10 L-Arginine + 4 L-Tryptophan + 16 L-Phenylalanine + 14 L-Lysine + 6 L-Tyrosine + 25 L-Threonine + 3 L-Cysteine + 41 L-Leucine + 6 L-Histidine + 28 L-Valine + 22 L-Proline + 20 L-Isoleucine  (cytoplasm)

14496. PAS_chr4_0300 folding into c (PAS_chr4_0300_folding_c)
   PAS_chr4_0300_peptide => PAS_chr4_0300_folding  (cytoplasm)

14497. PAS_chr4_0300 Misfolding (PAS_chr4_0300_misfold_c)
   PAS_chr4_0300_folding => PAS_chr4_0300_misfolding  (cytoplasm)

14498. PAS_chr4_0300 Misfolding (PAS_chr4_0300_degradation_misfolding_c)
   PAS_chr4_0300_misfolding => PAS_chr4_0300_subunit  (cytoplasm)

14499. r_PAS_chr4_0300_subunit_degradation
   549 H2O + 549 ATP + PAS_chr4_0300_subunit => 549 H+ + 549 Phosphate + 20 L-Glutamine + 33 L-Glutamate + 549 ADP + 10 L-Methionine + 21 L-Serine + 39 L-Alanine + 36 L-Aspartate + 24 Glycine + 20 L-Asparagine + 22 L-Arginine + L-Tryptophan + 13 L-Phenylalanine + 34 L-Lysine + 6 L-Tyrosine + 22 L-Threonine + 2 L-Cysteine + 47 L-Leucine + 3 L-Histidine + 29 L-Valine + 17 L-Proline + 25 L-Isoleucine  (cytoplasm)

14500. PAS_chr4_0314 folding into c (PAS_chr4_0314_folding_c)
   PAS_chr4_0314_peptide => PAS_chr4_0314_folding  (cytoplasm)

14501. PAS_chr4_0314 Misfolding (PAS_chr4_0314_misfold_c)
   PAS_chr4_0314_folding => PAS_chr4_0314_misfolding  (cytoplasm)

14502. PAS_chr4_0314 Misfolding (PAS_chr4_0314_degradation_misfolding_c)
   PAS_chr4_0314_misfolding => PAS_chr4_0314_subunit  (cytoplasm)

14503. r_PAS_chr4_0314_subunit_degradation
   782 H2O + 782 ATP + PAS_chr4_0314_subunit => 782 H+ + 782 Phosphate + 21 L-Glutamine + 37 L-Glutamate + 782 ADP + 19 L-Methionine + 37 L-Serine + 40 L-Alanine + 31 L-Aspartate + 37 Glycine + 35 L-Asparagine + 25 L-Arginine + 3 L-Tryptophan + 27 L-Phenylalanine + 38 L-Lysine + 18 L-Tyrosine + 33 L-Threonine + 10 L-Cysteine + 60 L-Leucine + 19 L-Histidine + 42 L-Valine + 28 L-Proline + 43 L-Isoleucine  (cytoplasm)

14504. PAS_chr4_0330 folding into c (PAS_chr4_0330_folding_c)
   PAS_chr4_0330_peptide => PAS_chr4_0330_folding  (cytoplasm)

14505. PAS_chr4_0330 Misfolding (PAS_chr4_0330_misfold_c)
   PAS_chr4_0330_folding => PAS_chr4_0330_misfolding  (cytoplasm)

14506. PAS_chr4_0330 Misfolding (PAS_chr4_0330_degradation_misfolding_c)
   PAS_chr4_0330_misfolding => PAS_chr4_0330_subunit  (cytoplasm)

14507. r_PAS_chr4_0330_subunit_degradation
   574 H2O + 574 ATP + PAS_chr4_0330_subunit => 574 H+ + 574 Phosphate + 10 L-Glutamine + 31 L-Glutamate + 574 ADP + 3 L-Methionine + 30 L-Serine + 46 L-Alanine + 22 L-Aspartate + 41 Glycine + 18 L-Asparagine + 13 L-Arginine + 3 L-Tryptophan + 24 L-Phenylalanine + 25 L-Lysine + 21 L-Tyrosine + 22 L-Threonine + 42 L-Leucine + 18 L-Histidine + 27 L-Valine + 23 L-Proline + 24 L-Isoleucine  (cytoplasm)

14508. PAS_chr4_0335 folding into c (PAS_chr4_0335_folding_c)
   PAS_chr4_0335_peptide => PAS_chr4_0335_folding  (cytoplasm)

14509. PAS_chr4_0335 Misfolding (PAS_chr4_0335_misfold_c)
   PAS_chr4_0335_folding => PAS_chr4_0335_misfolding  (cytoplasm)

14510. PAS_chr4_0335 Misfolding (PAS_chr4_0335_degradation_misfolding_c)
   PAS_chr4_0335_misfolding => PAS_chr4_0335_subunit  (cytoplasm)

14511. r_PAS_chr4_0335_subunit_degradation
   565 H2O + 565 ATP + PAS_chr4_0335_subunit => 565 H+ + 565 Phosphate + 19 L-Glutamine + 34 L-Glutamate + 565 ADP + 11 L-Methionine + 34 L-Serine + 24 L-Alanine + 20 L-Aspartate + 26 Glycine + 28 L-Asparagine + 14 L-Arginine + 2 L-Tryptophan + 28 L-Phenylalanine + 28 L-Lysine + 15 L-Tyrosine + 17 L-Threonine + 5 L-Cysteine + 43 L-Leucine + 13 L-Histidine + 39 L-Valine + 16 L-Proline + 20 L-Isoleucine  (cytoplasm)

14512. PAS_chr4_0336 folding into c (PAS_chr4_0336_folding_c)
   PAS_chr4_0336_peptide => PAS_chr4_0336_folding  (cytoplasm)

14513. PAS_chr4_0336 Misfolding (PAS_chr4_0336_misfold_c)
   PAS_chr4_0336_folding => PAS_chr4_0336_misfolding  (cytoplasm)

14514. PAS_chr4_0336 Misfolding (PAS_chr4_0336_degradation_misfolding_c)
   PAS_chr4_0336_misfolding => PAS_chr4_0336_subunit  (cytoplasm)

14515. r_PAS_chr4_0336_subunit_degradation
   461 H2O + 461 ATP + PAS_chr4_0336_subunit => 461 H+ + 461 Phosphate + 16 L-Glutamine + 25 L-Glutamate + 461 ADP + 3 L-Methionine + 25 L-Serine + 30 L-Alanine + 21 L-Aspartate + 18 Glycine + 19 L-Asparagine + 11 L-Arginine + 3 L-Tryptophan + 22 L-Phenylalanine + 27 L-Lysine + 10 L-Tyrosine + 24 L-Threonine + 33 L-Leucine + 7 L-Histidine + 26 L-Valine + 18 L-Proline + 18 L-Isoleucine  (cytoplasm)

14516. PAS_chr4_0338 folding into c (PAS_chr4_0338_folding_c)
   PAS_chr4_0338_peptide => PAS_chr4_0338_folding  (cytoplasm)

14517. PAS_chr4_0338 Misfolding (PAS_chr4_0338_misfold_c)
   PAS_chr4_0338_folding => PAS_chr4_0338_misfolding  (cytoplasm)

14518. PAS_chr4_0338 Misfolding (PAS_chr4_0338_degradation_misfolding_c)
   PAS_chr4_0338_misfolding => PAS_chr4_0338_subunit  (cytoplasm)

14519. r_PAS_chr4_0338_subunit_degradation
   334 H2O + 334 ATP + PAS_chr4_0338_subunit => 334 H+ + 334 Phosphate + 12 L-Glutamine + 19 L-Glutamate + 334 ADP + 8 L-Methionine + 13 L-Serine + 28 L-Alanine + 10 L-Aspartate + 30 Glycine + 11 L-Asparagine + 6 L-Arginine + 11 L-Phenylalanine + 16 L-Lysine + 5 L-Tyrosine + 15 L-Threonine + 2 L-Cysteine + 25 L-Leucine + 2 L-Histidine + 21 L-Valine + 10 L-Proline + 14 L-Isoleucine  (cytoplasm)

14520. PAS_chr4_0339 folding into c (PAS_chr4_0339_folding_c)
   PAS_chr4_0339_peptide => PAS_chr4_0339_folding  (cytoplasm)

14521. PAS_chr4_0339 Misfolding (PAS_chr4_0339_misfold_c)
   PAS_chr4_0339_folding => PAS_chr4_0339_misfolding  (cytoplasm)

14522. PAS_chr4_0339 Misfolding (PAS_chr4_0339_degradation_misfolding_c)
   PAS_chr4_0339_misfolding => PAS_chr4_0339_subunit  (cytoplasm)

14523. r_PAS_chr4_0339_subunit_degradation
   418 H2O + 418 ATP + PAS_chr4_0339_subunit => 418 H+ + 418 Phosphate + 13 L-Glutamine + 24 L-Glutamate + 418 ADP + 9 L-Methionine + 21 L-Serine + 16 L-Alanine + 21 L-Aspartate + 20 Glycine + 12 L-Asparagine + 12 L-Arginine + 10 L-Tryptophan + 18 L-Phenylalanine + 26 L-Lysine + 16 L-Tyrosine + 9 L-Threonine + 7 L-Cysteine + 26 L-Leucine + 7 L-Histidine + 27 L-Valine + 12 L-Proline + 17 L-Isoleucine  (cytoplasm)

14524. PAS_chr4_0341 folding into c (PAS_chr4_0341_folding_c)
   PAS_chr4_0341_peptide => PAS_chr4_0341_folding  (cytoplasm)

14525. PAS_chr4_0341 Misfolding (PAS_chr4_0341_misfold_c)
   PAS_chr4_0341_folding => PAS_chr4_0341_misfolding  (cytoplasm)

14526. PAS_chr4_0341 Misfolding (PAS_chr4_0341_degradation_misfolding_c)
   PAS_chr4_0341_misfolding => PAS_chr4_0341_subunit  (cytoplasm)

14527. r_PAS_chr4_0341_subunit_degradation
   400 H2O + 400 ATP + PAS_chr4_0341_subunit => 400 H+ + 400 Phosphate + 12 L-Glutamine + 13 L-Glutamate + 400 ADP + 3 L-Methionine + 13 L-Serine + 28 L-Alanine + 17 L-Aspartate + 31 Glycine + 17 L-Asparagine + 4 L-Arginine + 2 L-Tryptophan + 13 L-Phenylalanine + 20 L-Lysine + 9 L-Tyrosine + 20 L-Threonine + L-Cysteine + 23 L-Leucine + 10 L-Histidine + 28 L-Valine + 16 L-Proline + 29 L-Isoleucine  (cytoplasm)

14528. PAS_chr4_0342 signal peptide recognition (PAS_chr4_0342_co_translation_TC_sec_SRPC_complex)
   PAS_chr4_0342_peptide => PAS_chr4_0342_translocate_1  (cytoplasm)

14529. PAS_chr4_0342 signal peptide recognition (PAS_chr4_0342_co_translation_TC_sec_SRC_complex)
   PAS_chr4_0342_translocate_1 => PAS_chr4_0342_translocate_2  (cytoplasm)

14530. Biding of PAS_chr4_0342-SRPC-SRC to the translocator SEC61C SRCPC and SRC dissociation (PAS_chr4_0342_co_translation_TC_sec_SEC61C_complex)
   2 H2O + 2 GTP + PAS_chr4_0342_translocate_2 => H+ + 2 Phosphate + 2 GDP + PAS_chr4_0342_translocate_3  (cytoplasm)

14531. Biding of PAS_chr4_0342-SRPC-SRC to the translocator SEC61C alternative SRCPC and SRC dissociation (PAS_chr4_0342_co_translation_TC_sec_SSH1C_complex)
   2 H2O + 2 GTP + PAS_chr4_0342_translocate_2 => H+ + 2 Phosphate + 2 GDP + PAS_chr4_0342_translocate_3  (cytoplasm)

14532. PAS_chr4_0342_ERNG_NG_OSTC_complex ER N-glycosylation (PAS_chr4_0342_ERNG_NG_sec_OSTC_complex)
   8 (Glc)3(GlcNAc)2(Man)9(PP-Dol)1 + PAS_chr4_0342 => 8 Dolichyl phosphate + PAS_chr4_0342_G3M9  (endoplasmic reticulum)

14533. PAS_chr4_0342_ERNG_FLI_NG_Cwh41p_complex ER Glycan trimming I (PAS_chr4_0342_ERNG_FLI_NG_sec_Cwh41p_complex)
   8 H2O + PAS_chr4_0342_G3M9 => 8 D-Glucose + PAS_chr4_0342_G2M9  (endoplasmic reticulum)

14534. PAS_chr4_0342_ERNG_FLII_NG_Rot2p_complex ER Glycan trimming II (PAS_chr4_0342_ERNG_FLII_NG_sec_Rot2p_complex)
   8 H2O + PAS_chr4_0342_G2M9 => 8 D-Glucose + PAS_chr4_0342_G1M9  (endoplasmic reticulum)

14535. PAS_chr4_0342_ERNG_FLIII_NG_Rot2p_complex ER Glycan trimming III (PAS_chr4_0342_ERNG_FLIII_NG_sec_Rot2p_complex)
   8 H2O + PAS_chr4_0342_G1M9 => 8 D-Glucose + PAS_chr4_0342_M9  (endoplasmic reticulum)

14536. PAS_chr4_0342_ERNG_FLIV_NG_Mns1p_complex ER demanosylation I (PAS_chr4_0342_ERNG_FLIV_NG_sec_Mns1p_complex)
   8 H2O + PAS_chr4_0342_M9 => 8 D-Mannose + PAS_chr4_0342_M8  (endoplasmic reticulum)

14537. PAS_chr4_0342_M8_COPII_TransM_ERGL1B_sec_Sec12p_Sar1p_Sec23p_Sec24p_Bet1p_Bos1p_complex Pre budding complex forming for soluble proteins (PAS_chr4_0342_COPII_TransM_ERGL1B_sec_Sec12p_Sar1p_Sec23p_Sec24p_Bet1p_Bos1p_complex)
   H2O + GTP + PAS_chr4_0342_M8 => Phosphate + H+ + GDP + PAS_chr4_0342_M8_COP_coated  (endoplasmic reticulum)

14538. PAS_chr4_0342_M8_COPII_TransM_ERGL1B_sec_Sec12p_Sar1p_Shl23p_Lst1p_Bet1p_Bos1p_complex Pre budding complex forming for soluble proteins (PAS_chr4_0342_COPII_TransM_ERGL1B_sec_Sec12p_Sar1p_Shl23p_Lst1p_Bet1p_Bos1p_complex)
   H2O + GTP + PAS_chr4_0342_M8 => Phosphate + H+ + GDP + PAS_chr4_0342_M8_COP_coated  (endoplasmic reticulum)

14539. PAS chr4 0342 M9 ERAD misfold sec Kar2p complex (PAS_chr4_0342_misfold_ERAD_sec_Kar2p_complex)
   25 ATP + 25 H2O + PAS_chr4_0342_M9 => 25 ADP + 25 Phosphate + 25 H+ + PAS_chr4_0342_M9_misf  (endoplasmic reticulum)

14540. PAS chr4 0342 M9 ERAD2B (PAS_chr4_0342_ERAD2B)
   PAS_chr4_0342_M9_misf => PAS_chr4_0342_M9_misf_G1  (endoplasmic reticulum)

14541. PAS_chr4_0342_M9_ER demanosylation_s_ERAD3A_sec_Mns1p_complex (PAS_chr4_0342_ERAD3A_sec_Mns1p_complex)
   8 H2O + PAS_chr4_0342_M9_misf_G1 => 8 D-Mannose + PAS_chr4_0342_M9_misf_G2  (endoplasmic reticulum)

14542. PAS_chr4_0342_M9_ERNG_FL_NG_Htm1p_Pdi1P complex ER demanosylation (PAS_chr4_0342_ERAD4A_sec_Mnl1p_Pdi1p_complex)
   8 H2O + PAS_chr4_0342_M9_misf_G2 => 8 D-Mannose + PAS_chr4_0342_M9_misf_G3  (endoplasmic reticulum)

14543. PAS chr4 0342 M9 GPImisfoldII (PAS_chr4_0342_ERAD5B)
   PAS_chr4_0342_M9_misf_G3 => PAS_chr4_0342_M9_misf_G4  (endoplasmic reticulum)

14544. PAS_chr4_0342_M9_Survaliancecplx formation of misfoled protein_Yos9p_Hrd3p_Hrd1p_Usa1p_Der1p (PAS_chr4_0342_ERADL_sec_Ubc6p_Ubc7p_Yos9p_Hrd1p_Hrd3p_Der1p_Usa1p_complex)
   PAS_chr4_0342_M9_misf_G4 => PAS_chr4_0342_M9_misf_G5  (endoplasmic reticulum)

14545. PAS chr4 0342 M9 cycle accumulation (PAS_chr4_0342_cycle_accumulation)
   PAS_chr4_0342_M9_misf => PAS_chr4_0342_M9_misf2  (endoplasmic reticulum)

14546. PAS chr4 0342 M9 cycle accumulation sec acc kar2p complex (PAS_chr4_0342_cycle_accumulation_sec_acc_Kar2p_complex)
   250 ATP + 250 H2O + PAS_chr4_0342_M9_misf2 => 250 ADP + 250 Phosphate + 250 H+ + PAS_chr4_0342_M9_misfolding_acc  (endoplasmic reticulum)

14547. PAS_chr4_0343 folding into c (PAS_chr4_0343_folding_c)
   PAS_chr4_0343_peptide => PAS_chr4_0343_folding  (cytoplasm)

14548. PAS_chr4_0343 Misfolding (PAS_chr4_0343_misfold_c)
   PAS_chr4_0343_folding => PAS_chr4_0343_misfolding  (cytoplasm)

14549. PAS_chr4_0343 Misfolding (PAS_chr4_0343_degradation_misfolding_c)
   PAS_chr4_0343_misfolding => PAS_chr4_0343_subunit  (cytoplasm)

14550. r_PAS_chr4_0343_subunit_degradation
   341 H2O + 341 ATP + PAS_chr4_0343_subunit => 341 H+ + 341 Phosphate + 19 L-Glutamine + 17 L-Glutamate + 341 ADP + 3 L-Methionine + 22 L-Serine + 14 L-Alanine + 18 L-Aspartate + 24 Glycine + 9 L-Asparagine + 9 L-Arginine + 7 L-Tryptophan + 10 L-Phenylalanine + 16 L-Lysine + 5 L-Tyrosine + 12 L-Threonine + 5 L-Cysteine + 26 L-Leucine + 7 L-Histidine + 23 L-Valine + 4 L-Proline + 14 L-Isoleucine  (cytoplasm)

14551. PAS_chr4_0344 folding into c (PAS_chr4_0344_folding_c)
   PAS_chr4_0344_peptide => PAS_chr4_0344_folding  (cytoplasm)

14552. PAS_chr4_0344 Misfolding (PAS_chr4_0344_misfold_c)
   PAS_chr4_0344_folding => PAS_chr4_0344_misfolding  (cytoplasm)

14553. PAS_chr4_0344 Misfolding (PAS_chr4_0344_degradation_misfolding_c)
   PAS_chr4_0344_misfolding => PAS_chr4_0344_subunit  (cytoplasm)

14554. r_PAS_chr4_0344_subunit_degradation
   395 H2O + 395 ATP + PAS_chr4_0344_subunit => 395 H+ + 395 Phosphate + 6 L-Glutamine + 29 L-Glutamate + 395 ADP + 7 L-Methionine + 21 L-Serine + 21 L-Alanine + 19 L-Aspartate + 19 Glycine + 18 L-Asparagine + 13 L-Arginine + 4 L-Tryptophan + 8 L-Phenylalanine + 21 L-Lysine + 15 L-Tyrosine + 18 L-Threonine + 7 L-Cysteine + 26 L-Leucine + 6 L-Histidine + 20 L-Valine + 14 L-Proline + 13 L-Isoleucine  (cytoplasm)

14555. PAS_chr4_0347_Post_translation_PSTA_sec_RAC_complex
   PAS_chr4_0347_peptide => PAS_chr4_0347_translocate_1  (cytoplasm)

14556. PAS_chr4_0347_Post_translation_PSTA_sec_Ssa1_Ydj1_Snl1_complex
   H2O + ATP + PAS_chr4_0347_translocate_1 => H+ + Phosphate + ADP + PAS_chr4_0347_translocate_2  (cytoplasm)

14557. PAS_chr4_0347_Post_translation_PSTA_sec_SEC61SEC63C_complex
   PAS_chr4_0347_translocate_2 => PAS_chr4_0347_translocate_3  (cytoplasm)

14558. PAS_chr4_0352 folding into c (PAS_chr4_0352_folding_c)
   PAS_chr4_0352_peptide => PAS_chr4_0352_folding  (cytoplasm)

14559. PAS_chr4_0352 Misfolding (PAS_chr4_0352_misfold_c)
   PAS_chr4_0352_folding => PAS_chr4_0352_misfolding  (cytoplasm)

14560. PAS_chr4_0352 Misfolding (PAS_chr4_0352_degradation_misfolding_c)
   PAS_chr4_0352_misfolding => PAS_chr4_0352_subunit  (cytoplasm)

14561. r_PAS_chr4_0352_subunit_degradation
   963 H2O + 963 ATP + PAS_chr4_0352_subunit => 963 H+ + 963 Phosphate + 20 L-Glutamine + 43 L-Glutamate + 963 ADP + 8 L-Methionine + 68 L-Serine + 42 L-Alanine + 43 L-Aspartate + 47 Glycine + 38 L-Asparagine + 30 L-Arginine + 2 L-Tryptophan + 36 L-Phenylalanine + 52 L-Lysine + 29 L-Tyrosine + 46 L-Threonine + 12 L-Cysteine + 85 L-Leucine + 17 L-Histidine + 36 L-Valine + 36 L-Proline + 52 L-Isoleucine  (cytoplasm)

14562. PAS_chr4_0355_Post_translation_PSTA_sec_RAC_complex
   PAS_chr4_0355_peptide => PAS_chr4_0355_translocate_1  (cytoplasm)

14563. PAS_chr4_0355_Post_translation_PSTA_sec_Ssa1_Ydj1_Snl1_complex
   H2O + ATP + PAS_chr4_0355_translocate_1 => H+ + Phosphate + ADP + PAS_chr4_0355_translocate_2  (cytoplasm)

14564. PAS_chr4_0355_Post_translation_PSTA_sec_SEC61SEC63C_complex
   PAS_chr4_0355_translocate_2 => PAS_chr4_0355_translocate_3  (cytoplasm)

14565. PAS_chr4_0356 folding into c (PAS_chr4_0356_folding_c)
   PAS_chr4_0356_peptide => PAS_chr4_0356_folding  (cytoplasm)

14566. PAS_chr4_0356 Misfolding (PAS_chr4_0356_misfold_c)
   PAS_chr4_0356_folding => PAS_chr4_0356_misfolding  (cytoplasm)

14567. PAS_chr4_0356 Misfolding (PAS_chr4_0356_degradation_misfolding_c)
   PAS_chr4_0356_misfolding => PAS_chr4_0356_subunit  (cytoplasm)

14568. r_PAS_chr4_0356_subunit_degradation
   2133 H2O + 2133 ATP + PAS_chr4_0356_subunit => 2133 H+ + 2133 Phosphate + 51 L-Glutamine + 99 L-Glutamate + 2133 ADP + 28 L-Methionine + 147 L-Serine + 60 L-Alanine + 104 L-Aspartate + 87 Glycine + 118 L-Asparagine + 81 L-Arginine + 18 L-Tryptophan + 55 L-Phenylalanine + 103 L-Lysine + 41 L-Tyrosine + 121 L-Threonine + 20 L-Cysteine + 196 L-Leucine + 50 L-Histidine + 86 L-Valine + 67 L-Proline + 110 L-Isoleucine  (cytoplasm)

14569. PAS_chr4_0368_Post_translation_PSTA_sec_RAC_complex
   PAS_chr4_0368_peptide => PAS_chr4_0368_translocate_1  (cytoplasm)

14570. PAS_chr4_0368_Post_translation_PSTA_sec_Ssa1_Ydj1_Snl1_complex
   H2O + ATP + PAS_chr4_0368_translocate_1 => H+ + Phosphate + ADP + PAS_chr4_0368_translocate_2  (cytoplasm)

14571. PAS_chr4_0368_Post_translation_PSTA_sec_SEC61SEC63C_complex
   PAS_chr4_0368_translocate_2 => PAS_chr4_0368_translocate_3  (cytoplasm)

14572. PAS_chr4_0369 folding into c (PAS_chr4_0369_folding_c)
   PAS_chr4_0369_peptide => PAS_chr4_0369_folding  (cytoplasm)

14573. PAS_chr4_0369 Misfolding (PAS_chr4_0369_misfold_c)
   PAS_chr4_0369_folding => PAS_chr4_0369_misfolding  (cytoplasm)

14574. PAS_chr4_0369 Misfolding (PAS_chr4_0369_degradation_misfolding_c)
   PAS_chr4_0369_misfolding => PAS_chr4_0369_subunit  (cytoplasm)

14575. r_PAS_chr4_0369_subunit_degradation
   1378 H2O + 1378 ATP + PAS_chr4_0369_subunit => 1378 H+ + 1378 Phosphate + 30 L-Glutamine + 83 L-Glutamate + 1378 ADP + 9 L-Methionine + 106 L-Serine + 100 L-Alanine + 55 L-Aspartate + 60 Glycine + 32 L-Asparagine + 49 L-Arginine + 12 L-Tryptophan + 45 L-Phenylalanine + 54 L-Lysine + 41 L-Tyrosine + 51 L-Threonine + 4 L-Cysteine + 111 L-Leucine + 16 L-Histidine + 77 L-Valine + 63 L-Proline + 63 L-Isoleucine  (cytoplasm)

14576. PAS_chr4_0387 folding into c (PAS_chr4_0387_folding_c)
   PAS_chr4_0387_peptide => PAS_chr4_0387_folding  (cytoplasm)

14577. PAS_chr4_0387 Misfolding (PAS_chr4_0387_misfold_c)
   PAS_chr4_0387_folding => PAS_chr4_0387_misfolding  (cytoplasm)

14578. PAS_chr4_0387 Misfolding (PAS_chr4_0387_degradation_misfolding_c)
   PAS_chr4_0387_misfolding => PAS_chr4_0387_subunit  (cytoplasm)

14579. r_PAS_chr4_0387_subunit_degradation
   540 H2O + 540 ATP + PAS_chr4_0387_subunit => 540 H+ + 540 Phosphate + 15 L-Glutamine + 43 L-Glutamate + 540 ADP + 12 L-Methionine + 16 L-Serine + 29 L-Alanine + 25 L-Aspartate + 32 Glycine + 14 L-Asparagine + 31 L-Arginine + L-Tryptophan + 18 L-Phenylalanine + 29 L-Lysine + 8 L-Tyrosine + 21 L-Threonine + 2 L-Cysteine + 44 L-Leucine + 4 L-Histidine + 26 L-Valine + 18 L-Proline + 29 L-Isoleucine  (cytoplasm)

14580. PAS_chr4_0393 folding into c (PAS_chr4_0393_folding_c)
   PAS_chr4_0393_peptide => PAS_chr4_0393_folding  (cytoplasm)

14581. PAS_chr4_0393 Misfolding (PAS_chr4_0393_misfold_c)
   PAS_chr4_0393_folding => PAS_chr4_0393_misfolding  (cytoplasm)

14582. PAS_chr4_0393 Misfolding (PAS_chr4_0393_degradation_misfolding_c)
   PAS_chr4_0393_misfolding => PAS_chr4_0393_subunit  (cytoplasm)

14583. r_PAS_chr4_0393_subunit_degradation
   1426 H2O + 1426 ATP + PAS_chr4_0393_subunit => 1426 H+ + 1426 Phosphate + 42 L-Glutamine + 102 L-Glutamate + 1426 ADP + 24 L-Methionine + 66 L-Serine + 79 L-Alanine + 62 L-Aspartate + 63 Glycine + 40 L-Asparagine + 50 L-Arginine + 13 L-Tryptophan + 63 L-Phenylalanine + 92 L-Lysine + 50 L-Tyrosine + 56 L-Threonine + 14 L-Cysteine + 83 L-Leucine + 18 L-Histidine + 64 L-Valine + 52 L-Proline + 65 L-Isoleucine  (cytoplasm)

14584. PAS_chr4_0398_Post_translation_PSTA_sec_RAC_complex
   PAS_chr4_0398_peptide => PAS_chr4_0398_translocate_1  (cytoplasm)

14585. PAS_chr4_0398_Post_translation_PSTA_sec_Ssa1_Ydj1_Snl1_complex
   H2O + ATP + PAS_chr4_0398_translocate_1 => H+ + Phosphate + ADP + PAS_chr4_0398_translocate_2  (cytoplasm)

14586. PAS_chr4_0398_Post_translation_PSTA_sec_SEC61SEC63C_complex
   PAS_chr4_0398_translocate_2 => PAS_chr4_0398_translocate_3  (cytoplasm)

14587. PAS_chr4_0401 folding into c (PAS_chr4_0401_folding_c)
   PAS_chr4_0401_peptide => PAS_chr4_0401_folding  (cytoplasm)

14588. PAS_chr4_0401 Misfolding (PAS_chr4_0401_misfold_c)
   PAS_chr4_0401_folding => PAS_chr4_0401_misfolding  (cytoplasm)

14589. PAS_chr4_0401 Misfolding (PAS_chr4_0401_degradation_misfolding_c)
   PAS_chr4_0401_misfolding => PAS_chr4_0401_subunit  (cytoplasm)

14590. r_PAS_chr4_0401_subunit_degradation
   614 H2O + 614 ATP + PAS_chr4_0401_subunit => 614 H+ + 614 Phosphate + 16 L-Glutamine + 29 L-Glutamate + 614 ADP + 10 L-Methionine + 42 L-Serine + 21 L-Alanine + 32 L-Aspartate + 30 Glycine + 19 L-Asparagine + 16 L-Arginine + 6 L-Tryptophan + 24 L-Phenylalanine + 40 L-Lysine + 27 L-Tyrosine + 20 L-Threonine + 14 L-Cysteine + 58 L-Leucine + 10 L-Histidine + 19 L-Valine + 18 L-Proline + 23 L-Isoleucine  (cytoplasm)

14591. PAS_chr4_0405 folding into c (PAS_chr4_0405_folding_c)
   PAS_chr4_0405_peptide => PAS_chr4_0405_folding  (cytoplasm)

14592. PAS_chr4_0405 Misfolding (PAS_chr4_0405_misfold_c)
   PAS_chr4_0405_folding => PAS_chr4_0405_misfolding  (cytoplasm)

14593. PAS_chr4_0405 Misfolding (PAS_chr4_0405_degradation_misfolding_c)
   PAS_chr4_0405_misfolding => PAS_chr4_0405_subunit  (cytoplasm)

14594. r_PAS_chr4_0405_subunit_degradation
   447 H2O + 447 ATP + PAS_chr4_0405_subunit => 447 H+ + 447 Phosphate + 17 L-Glutamine + 29 L-Glutamate + 447 ADP + 13 L-Methionine + 29 L-Serine + 11 L-Alanine + 21 L-Aspartate + 23 Glycine + 21 L-Asparagine + 10 L-Arginine + 2 L-Tryptophan + 16 L-Phenylalanine + 23 L-Lysine + 9 L-Tyrosine + 18 L-Threonine + 5 L-Cysteine + 39 L-Leucine + 7 L-Histidine + 18 L-Valine + 13 L-Proline + 21 L-Isoleucine  (cytoplasm)

14595. sec_Get3_complex_formation
   PAS_chr4_0405_folding => sec_Get3_complex  (cytoplasm)

14596. PAS_chr4_0408 folding into c (PAS_chr4_0408_folding_c)
   PAS_chr4_0408_peptide => PAS_chr4_0408_folding  (cytoplasm)

14597. PAS_chr4_0408 Misfolding (PAS_chr4_0408_misfold_c)
   PAS_chr4_0408_folding => PAS_chr4_0408_misfolding  (cytoplasm)

14598. PAS_chr4_0408 Misfolding (PAS_chr4_0408_degradation_misfolding_c)
   PAS_chr4_0408_misfolding => PAS_chr4_0408_subunit  (cytoplasm)

14599. r_PAS_chr4_0408_subunit_degradation
   439 H2O + 439 ATP + PAS_chr4_0408_subunit => 439 H+ + 439 Phosphate + 16 L-Glutamine + 22 L-Glutamate + 439 ADP + 7 L-Methionine + 20 L-Serine + 17 L-Alanine + 24 L-Aspartate + 21 Glycine + 15 L-Asparagine + 15 L-Arginine + 2 L-Tryptophan + 7 L-Phenylalanine + 23 L-Lysine + 17 L-Tyrosine + 17 L-Threonine + 6 L-Cysteine + 27 L-Leucine + 11 L-Histidine + 36 L-Valine + 16 L-Proline + 20 L-Isoleucine  (cytoplasm)

14600. PAS_chr4_0415 folding into c (PAS_chr4_0415_folding_c)
   PAS_chr4_0415_peptide => PAS_chr4_0415_folding  (cytoplasm)

14601. PAS_chr4_0415 Misfolding (PAS_chr4_0415_misfold_c)
   PAS_chr4_0415_folding => PAS_chr4_0415_misfolding  (cytoplasm)

14602. PAS_chr4_0415 Misfolding (PAS_chr4_0415_degradation_misfolding_c)
   PAS_chr4_0415_misfolding => PAS_chr4_0415_subunit  (cytoplasm)

14603. r_PAS_chr4_0415_subunit_degradation
   611 H2O + 611 ATP + PAS_chr4_0415_subunit => 611 H+ + 611 Phosphate + 17 L-Glutamine + 30 L-Glutamate + 611 ADP + 14 L-Methionine + 30 L-Serine + 41 L-Alanine + 27 L-Aspartate + 35 Glycine + 19 L-Asparagine + 21 L-Arginine + 2 L-Tryptophan + 14 L-Phenylalanine + 33 L-Lysine + 21 L-Tyrosine + 25 L-Threonine + 4 L-Cysteine + 36 L-Leucine + 16 L-Histidine + 32 L-Valine + 22 L-Proline + 32 L-Isoleucine  (cytoplasm)

14604. PAS_chr4_0418 folding into c (PAS_chr4_0418_folding_c)
   PAS_chr4_0418_peptide => PAS_chr4_0418_folding  (cytoplasm)

14605. PAS_chr4_0418 Misfolding (PAS_chr4_0418_misfold_c)
   PAS_chr4_0418_folding => PAS_chr4_0418_misfolding  (cytoplasm)

14606. PAS_chr4_0418 Misfolding (PAS_chr4_0418_degradation_misfolding_c)
   PAS_chr4_0418_misfolding => PAS_chr4_0418_subunit  (cytoplasm)

14607. r_PAS_chr4_0418_subunit_degradation
   443 H2O + 443 ATP + PAS_chr4_0418_subunit => 443 H+ + 443 Phosphate + 10 L-Glutamine + 20 L-Glutamate + 443 ADP + 7 L-Methionine + 20 L-Serine + 30 L-Alanine + 21 L-Aspartate + 29 Glycine + 11 L-Asparagine + 17 L-Arginine + 2 L-Tryptophan + 14 L-Phenylalanine + 19 L-Lysine + 16 L-Tyrosine + 11 L-Threonine + 8 L-Cysteine + 33 L-Leucine + 11 L-Histidine + 19 L-Valine + 19 L-Proline + 25 L-Isoleucine  (cytoplasm)

14608. PAS_chr4_0422_Post_translation_PSTA_sec_RAC_complex
   PAS_chr4_0422_peptide => PAS_chr4_0422_translocate_1  (cytoplasm)

14609. PAS_chr4_0422_Post_translation_PSTA_sec_Ssa1_Ydj1_Snl1_complex
   H2O + ATP + PAS_chr4_0422_translocate_1 => H+ + Phosphate + ADP + PAS_chr4_0422_translocate_2  (cytoplasm)

14610. PAS_chr4_0422_Post_translation_PSTA_sec_SEC61SEC63C_complex
   PAS_chr4_0422_translocate_2 => PAS_chr4_0422_translocate_3  (cytoplasm)

14611. PAS_chr4_0433 folding into c (PAS_chr4_0433_folding_c)
   PAS_chr4_0433_peptide => PAS_chr4_0433_folding  (cytoplasm)

14612. PAS_chr4_0433 Misfolding (PAS_chr4_0433_misfold_c)
   PAS_chr4_0433_folding => PAS_chr4_0433_misfolding  (cytoplasm)

14613. PAS_chr4_0433 Misfolding (PAS_chr4_0433_degradation_misfolding_c)
   PAS_chr4_0433_misfolding => PAS_chr4_0433_subunit  (cytoplasm)

14614. r_PAS_chr4_0433_subunit_degradation
   388 H2O + 388 ATP + PAS_chr4_0433_subunit => 388 H+ + 388 Phosphate + 13 L-Glutamine + 28 L-Glutamate + 388 ADP + 2 L-Methionine + 16 L-Serine + 23 L-Alanine + 14 L-Aspartate + 19 Glycine + 7 L-Asparagine + 6 L-Arginine + 5 L-Tryptophan + 9 L-Phenylalanine + 31 L-Lysine + 17 L-Tyrosine + 20 L-Threonine + L-Cysteine + 33 L-Leucine + 4 L-Histidine + 20 L-Valine + 12 L-Proline + 20 L-Isoleucine  (cytoplasm)

14615. PAS_chr4_0437 folding into c (PAS_chr4_0437_folding_c)
   PAS_chr4_0437_peptide => PAS_chr4_0437_folding  (cytoplasm)

14616. PAS_chr4_0437 Misfolding (PAS_chr4_0437_misfold_c)
   PAS_chr4_0437_folding => PAS_chr4_0437_misfolding  (cytoplasm)

14617. PAS_chr4_0437 Misfolding (PAS_chr4_0437_degradation_misfolding_c)
   PAS_chr4_0437_misfolding => PAS_chr4_0437_subunit  (cytoplasm)

14618. r_PAS_chr4_0437_subunit_degradation
   388 H2O + 388 ATP + PAS_chr4_0437_subunit => 388 H+ + 388 Phosphate + 12 L-Glutamine + 19 L-Glutamate + 388 ADP + 6 L-Methionine + 23 L-Serine + 21 L-Alanine + 21 L-Aspartate + 11 Glycine + 20 L-Asparagine + 7 L-Arginine + 5 L-Tryptophan + 20 L-Phenylalanine + 22 L-Lysine + 12 L-Tyrosine + 20 L-Threonine + 5 L-Cysteine + 21 L-Leucine + 8 L-Histidine + 18 L-Valine + 11 L-Proline + 18 L-Isoleucine  (cytoplasm)

14619. PAS_chr4_0439_Post_translation_PSTA_sec_RAC_complex
   PAS_chr4_0439_peptide => PAS_chr4_0439_translocate_1  (cytoplasm)

14620. PAS_chr4_0439_Post_translation_PSTA_sec_Ssa1_Ydj1_Snl1_complex
   H2O + ATP + PAS_chr4_0439_translocate_1 => H+ + Phosphate + ADP + PAS_chr4_0439_translocate_2  (cytoplasm)

14621. PAS_chr4_0439_Post_translation_PSTA_sec_SEC61SEC63C_complex
   PAS_chr4_0439_translocate_2 => PAS_chr4_0439_translocate_3  (cytoplasm)

14622. PAS_chr4_0439_OG_EROG_Pmt2p_Pmt5p_Pmt1p_Pmt6p_Pmt4p_complex ER O-glycosylation (PAS_chr4_0439_OG_EROG_sec_Pmt2p_Pmt5p_Pmt1p_Pmt6p_Pmt4p_complex)
   2 Dolichyl phosphate D-mannose + PAS_chr4_0439 => 2 Dolichyl phosphate + PAS_chr4_0439_OG_M1  (endoplasmic reticulum)

14623. PAS chr4 0439 OG M1 ERAD misfold sec Kar2p complex (PAS_chr4_0439_misfold_ERAD_sec_Kar2p_complex)
   17 ATP + 17 H2O + PAS_chr4_0439_OG_M1 => 17 ADP + 17 Phosphate + 17 H+ + PAS_chr4_0439_OG_M1_misf  (endoplasmic reticulum)

14624. PAS chr4 0439 OG M1 ERAD2B (PAS_chr4_0439_ERAD2B)
   PAS_chr4_0439_OG_M1_misf => PAS_chr4_0439_OG_M1_misf_G1  (endoplasmic reticulum)

14625. PAS_chr4_0439_OG_M1_ER no real function3 (PAS_chr4_0439_ERAD3B)
   PAS_chr4_0439_OG_M1_misf_G1 => PAS_chr4_0439_OG_M1_misf_G2  (endoplasmic reticulum)

14626. PAS_chr4_0439_OG_M1_ER no real function4 (PAS_chr4_0439_ERAD4B)
   PAS_chr4_0439_OG_M1_misf_G2 => PAS_chr4_0439_OG_M1_misf_G3  (endoplasmic reticulum)

14627. PAS chr4 0439 OG M1 GPImisfoldII (PAS_chr4_0439_ERAD5B)
   PAS_chr4_0439_OG_M1_misf_G3 => PAS_chr4_0439_OG_M1_misf_G4  (endoplasmic reticulum)

14628. PAS_chr4_0439_OG_M1_Survaliancecplx formation of misfoled protein_Yos9p_Hrd3p_Hrd1p_Usa1p_Der1p (PAS_chr4_0439_ERADL_sec_Ubc6p_Ubc7p_Yos9p_Hrd1p_Hrd3p_Der1p_Usa1p_complex)
   PAS_chr4_0439_OG_M1_misf_G4 => PAS_chr4_0439_OG_M1_misf_G5  (endoplasmic reticulum)

14629. PAS chr4 0439 OG M1 cycle accumulation (PAS_chr4_0439_cycle_accumulation)
   PAS_chr4_0439_OG_M1_misf => PAS_chr4_0439_OG_M1_misf2  (endoplasmic reticulum)

14630. PAS chr4 0439 OG M1 cycle accumulation sec acc kar2p complex (PAS_chr4_0439_cycle_accumulation_sec_acc_Kar2p_complex)
   170 ATP + 170 H2O + PAS_chr4_0439_OG_M1_misf2 => 170 ADP + 170 Phosphate + 170 H+ + PAS_chr4_0439_OG_M1_misfolding_acc  (endoplasmic reticulum)

14631. PAS_chr4_0439_OG_M1_COPII_TransM_ERGL1B_sec_Sec12p_Sar1p_Sec23p_Sec24p_Bet1p_Bos1p_complex Pre budding complex forming for soluble proteins (PAS_chr4_0439_COPII_TransM_ERGL1B_sec_Sec12p_Sar1p_Sec23p_Sec24p_Bet1p_Bos1p_complex)
   H2O + GTP + PAS_chr4_0439_OG_M1 => Phosphate + H+ + GDP + PAS_chr4_0439_OG_M1_COP_coated  (endoplasmic reticulum)

14632. PAS_chr4_0439_OG_M1_COPII_TransM_ERGL1B_sec_Sec12p_Sar1p_Shl23p_Lst1p_Bet1p_Bos1p_complex Pre budding complex forming for soluble proteins (PAS_chr4_0439_COPII_TransM_ERGL1B_sec_Sec12p_Sar1p_Shl23p_Lst1p_Bet1p_Bos1p_complex)
   H2O + GTP + PAS_chr4_0439_OG_M1 => Phosphate + H+ + GDP + PAS_chr4_0439_OG_M1_COP_coated  (endoplasmic reticulum)

14633. PAS_chr4_0450 signal peptide recognition (PAS_chr4_0450_co_translation_TC_sec_SRPC_complex)
   PAS_chr4_0450_peptide => PAS_chr4_0450_translocate_1  (cytoplasm)

14634. PAS_chr4_0450 signal peptide recognition (PAS_chr4_0450_co_translation_TC_sec_SRC_complex)
   PAS_chr4_0450_translocate_1 => PAS_chr4_0450_translocate_2  (cytoplasm)

14635. Biding of PAS_chr4_0450-SRPC-SRC to the translocator SEC61C SRCPC and SRC dissociation (PAS_chr4_0450_co_translation_TC_sec_SEC61C_complex)
   2 H2O + 2 GTP + PAS_chr4_0450_translocate_2 => H+ + 2 Phosphate + 2 GDP + PAS_chr4_0450_translocate_3  (cytoplasm)

14636. Biding of PAS_chr4_0450-SRPC-SRC to the translocator SEC61C alternative SRCPC and SRC dissociation (PAS_chr4_0450_co_translation_TC_sec_SSH1C_complex)
   2 H2O + 2 GTP + PAS_chr4_0450_translocate_2 => H+ + 2 Phosphate + 2 GDP + PAS_chr4_0450_translocate_3  (cytoplasm)

14637. PAS_chr4_0450_ERNG_NG_OSTC_complex ER N-glycosylation (PAS_chr4_0450_ERNG_NG_sec_OSTC_complex)
   (Glc)3(GlcNAc)2(Man)9(PP-Dol)1 + PAS_chr4_0450 => Dolichyl phosphate + PAS_chr4_0450_G3M9  (endoplasmic reticulum)

14638. PAS_chr4_0450_ERNG_FLI_NG_Cwh41p_complex ER Glycan trimming I (PAS_chr4_0450_ERNG_FLI_NG_sec_Cwh41p_complex)
   H2O + PAS_chr4_0450_G3M9 => D-Glucose + PAS_chr4_0450_G2M9  (endoplasmic reticulum)

14639. PAS_chr4_0450_ERNG_FLII_NG_Rot2p_complex ER Glycan trimming II (PAS_chr4_0450_ERNG_FLII_NG_sec_Rot2p_complex)
   H2O + PAS_chr4_0450_G2M9 => D-Glucose + PAS_chr4_0450_G1M9  (endoplasmic reticulum)